One subsystem of The Consensus Genome-Scale Metabolic Model of Yeast (hongzhonglu/digital_cell_course), a genome-scale metabolic model of Saccharomyces cerevisiae S288C: 116 reactions and 15 genes.

- dihydroxyacetone phosphate + H+ + NADH → glycerol 3-phosphate + NAD in the mitochondrion. glycerol-3-phosphate dehydrogenase (NAD) (EC 1.1.1.8), encoded by GPD2.
- CTP + H+ + O-phosphoethanolamine → CDP-ethanolamine + diphosphate in the cytoplasm. phosphoethanolamine cytidyltransferase (EC 2.7.7.14), encoded by ECT1.
- H+ + NADPH + acylglycerone phosphate (16:0) → NADP(+) + 1-acyl-sn-glycerol 3-phosphate (16:0) in the endoplasmic reticulum membrane. acyl dhap reductase (16:0), ER membrane (EC 1.1.1.101), encoded by AYR1. PMID 22345606.
- H+ + NADPH + acylglycerone phosphate (16:1) → NADP(+) + 1-acyl-sn-glycerol 3-phosphate (16:1) in the endoplasmic reticulum membrane. acyl dhap reductase (16:1), ER membrane (EC 1.1.1.101), encoded by AYR1. PMID 22345606.
- H+ + NADPH + acylglycerone phosphate (18:0) → NADP(+) + 1-acyl-sn-glycerol 3-phosphate (18:0) in the endoplasmic reticulum membrane. acyl dhap reductase (18:0), ER membrane (EC 1.1.1.101), encoded by AYR1. PMID 22345606.
- H+ + NADPH + acylglycerone phosphate (18:1) → NADP(+) + 1-acyl-sn-glycerol 3-phosphate (18:1) in the endoplasmic reticulum membrane. acyl dhap reductase (18:1), ER membrane (EC 1.1.1.101), encoded by AYR1. PMID 22345606.
- H+ + acylglycerone phosphate (16:0) + NADPH → 1-acyl-sn-glycerol 3-phosphate (16:0) + NADP(+) in the lipid particle. acyl dhap reductase (16:0), lipid particle (EC 1.1.1.101), encoded by AYR1. PMID 22345606.
- H+ + acylglycerone phosphate (16:1) + NADPH → 1-acyl-sn-glycerol 3-phosphate (16:1) + NADP(+) in the lipid particle. acyl dhap reductase (16:1), lipid particle (EC 1.1.1.101), encoded by AYR1. PMID 22345606.
- H+ + acylglycerone phosphate (18:0) + NADPH → 1-acyl-sn-glycerol 3-phosphate (18:0) + NADP(+) in the lipid particle. acyl dhap reductase (18:0), lipid particle (EC 1.1.1.101), encoded by AYR1. PMID 22345606.
- H+ + acylglycerone phosphate (18:1) + NADPH → 1-acyl-sn-glycerol 3-phosphate (18:1) + NADP(+) in the lipid particle. acyl dhap reductase (18:1), lipid particle (EC 1.1.1.101), encoded by AYR1. PMID 22345606.
- phosphatidate (1-16:0, 2-16:1) + CTP + H+ ⇌ diphosphate + CDP-diacylglycerol (1-16:0, 2-16:1) in the mitochondrial membrane. CDP-diacylglycerol synthase (1-16:0, 2-16:1), mitochondrial membrane (EC 2.7.7.41), encoded by CDS1. PMID 22345606.
- CTP + H+ + phosphatidate (1-16:1, 2-16:1) ⇌ diphosphate + CDP-diacylglycerol (1-16:1, 2-16:1) in the mitochondrial membrane. CDP-diacylglycerol synthase (1-16:1, 2-16:1), mitochondrial membrane (EC 2.7.7.41), encoded by CDS1. PMID 22345606.
- CTP + H+ + phosphatidate (1-18:0, 2-16:1) ⇌ diphosphate + CDP-diacylglycerol (1-18:0, 2-16:1) in the mitochondrial membrane. CDP-diacylglycerol synthase (1-18:0, 2-16:1), mitochondrial membrane (EC 2.7.7.41), encoded by CDS1. PMID 22345606.
- CTP + H+ + phosphatidate (1-18:1, 2-16:1) ⇌ diphosphate + CDP-diacylglycerol (1-18:1, 2-16:1) in the mitochondrial membrane. CDP-diacylglycerol synthase (1-18:1, 2-16:1), mitochondrial membrane (EC 2.7.7.41), encoded by CDS1. PMID 22345606.
- CTP + H+ + phosphatidate (1-16:0, 2-18:1) ⇌ diphosphate + CDP-diacylglycerol (1-16:0, 2-18:1) in the mitochondrial membrane. CDP-diacylglycerol synthase (1-16:0, 2-18:1), mitochondrial membrane (EC 2.7.7.41), encoded by CDS1. PMID 22345606.
- CTP + H+ + phosphatidate (1-16:1, 2-18:1) ⇌ diphosphate + CDP-diacylglycerol (1-16:1, 2-18:1) in the mitochondrial membrane. CDP-diacylglycerol synthase (1-16:1, 2-18:1), mitochondrial membrane (EC 2.7.7.41), encoded by CDS1. PMID 22345606.
- phosphatidyl-L-serine (1-16:0, 2-16:1) → carbon dioxide + phosphatidylethanolamine (1-16:0, 2-16:1) in the vacuolar membrane. PS decarboxylase (1-16:0, 2-16:1), vacuolar membrane (EC 4.1.1.65), encoded by PSD2. PMID 22345606. model.S(1658,1172) curated (PR #222)
- phosphatidyl-L-serine (1-16:1, 2-16:1) → carbon dioxide + phosphatidylethanolamine (1-16:1, 2-16:1) in the vacuolar membrane. PS decarboxylase (1-16:1, 2-16:1), vacuolar membrane (EC 4.1.1.65), encoded by PSD2. PMID 22345606. model.S(1658,1173) curated (PR #222)
- phosphatidyl-L-serine (1-18:0, 2-16:1) → carbon dioxide + phosphatidylethanolamine (1-18:0, 2-16:1) in the vacuolar membrane. PS decarboxylase (1-18:0, 2-16:1), vacuolar membrane (EC 4.1.1.65), encoded by PSD2. PMID 22345606. model.S(1658,1174) curated (PR #222)
- phosphatidyl-L-serine (1-16:0, 2-18:1) → carbon dioxide + phosphatidylethanolamine (1-16:0, 2-18:1) in the vacuolar membrane. PS decarboxylase (1-16:0, 2-18:1), vacuolar membrane (EC 4.1.1.65), encoded by PSD2. PMID 22345606. model.S(1658,1176) curated (PR #222)
- phosphatidyl-L-serine (1-16:1, 2-18:1) → carbon dioxide + phosphatidylethanolamine (1-16:1, 2-18:1) in the vacuolar membrane. PS decarboxylase (1-16:1, 2-18:1), vacuolar membrane (EC 4.1.1.65), encoded by PSD2. PMID 22345606. model.S(1658,1177) curated (PR #222)
- phosphatidyl-L-serine (1-18:0, 2-18:1) → carbon dioxide + phosphatidylethanolamine (1-18:0, 2-18:1) in the vacuolar membrane. PS decarboxylase (1-18:0, 2-18:1), vacuolar membrane (EC 4.1.1.65), encoded by PSD2. PMID 22345606. model.S(1658,1178) curated (PR #222)
- H+ + diglyceride (1-16:0, 2-16:1) + CTP → phosphatidate (1-16:0, 2-16:1) + CDP in the endoplasmic reticulum membrane. DAG kinase (1-16:0, 2-16:1), ER membrane (EC 2.7.1.174), encoded by DGK1. PMID 22345606. model.S(1281,1204) curated (PR #222)
- H+ + phosphatidate (1-16:0, 2-16:1) + CTP ⇌ diphosphate + CDP-diacylglycerol (1-16:0, 2-16:1) in the endoplasmic reticulum membrane. CDP-diacylglycerol synthase (1-16:0, 2-16:1), ER membrane (EC 2.7.7.41), encoded by CDS1. PMID 22345606.
- CDP-diacylglycerol (1-16:0, 2-16:1) + L-serine → 2 H+ + CMP + phosphatidyl-L-serine (1-16:0, 2-16:1) in the endoplasmic reticulum membrane. PS synthase (1-16:0, 2-16:1), ER membrane (EC 2.7.8.8), encoded by CHO1. PMID 22345606. model.S(1281,1138) curated (PR #222)
- H+ + diglyceride (1-16:1, 2-16:1) + CTP → phosphatidate (1-16:1, 2-16:1) + CDP in the endoplasmic reticulum membrane. DAG kinase (1-16:1, 2-16:1), ER membrane (EC 2.7.1.174), encoded by DGK1. PMID 22345606. model.S(1281,1205) curated (PR #222)
- H+ + phosphatidate (1-16:1, 2-16:1) + CTP ⇌ diphosphate + CDP-diacylglycerol (1-16:1, 2-16:1) in the endoplasmic reticulum membrane. CDP-diacylglycerol synthase (1-16:1, 2-16:1), ER membrane (EC 2.7.7.41), encoded by CDS1. PMID 22345606.
- CDP-diacylglycerol (1-16:1, 2-16:1) + L-serine → 2 H+ + CMP + phosphatidyl-L-serine (1-16:1, 2-16:1) in the endoplasmic reticulum membrane. PS synthase (1-16:1, 2-16:1), ER membrane (EC 2.7.8.8), encoded by CHO1. PMID 22345606. model.S(1281,1139) curated (PR #222)
- H+ + diglyceride (1-18:0, 2-16:1) + CTP → phosphatidate (1-18:0, 2-16:1) + CDP in the endoplasmic reticulum membrane. DAG kinase (1-18:0, 2-16:1), ER membrane (EC 2.7.1.174), encoded by DGK1. PMID 22345606. model.S(1281,1206) curated (PR #222)
- H+ + phosphatidate (1-18:0, 2-16:1) + CTP ⇌ diphosphate + CDP-diacylglycerol (1-18:0, 2-16:1) in the endoplasmic reticulum membrane. CDP-diacylglycerol synthase (1-18:0, 2-16:1), ER membrane (EC 2.7.7.41), encoded by CDS1. PMID 22345606.
- CDP-diacylglycerol (1-18:0, 2-16:1) + L-serine → 2 H+ + CMP + phosphatidyl-L-serine (1-18:0, 2-16:1) in the endoplasmic reticulum membrane. PS synthase (1-18:0, 2-16:1), ER membrane (EC 2.7.8.8), encoded by CHO1. PMID 22345606. model.S(1281,1140) curated (PR #222)
- H+ + diglyceride (1-18:1, 2-16:1) + CTP → phosphatidate (1-18:1, 2-16:1) + CDP in the endoplasmic reticulum membrane. DAG kinase (1-18:1, 2-16:1), ER membrane (EC 2.7.1.174), encoded by DGK1. PMID 22345606. model.S(1281,1207) curated (PR #222)
- H+ + phosphatidate (1-18:1, 2-16:1) + CTP ⇌ diphosphate + CDP-diacylglycerol (1-18:1, 2-16:1) in the endoplasmic reticulum membrane. CDP-diacylglycerol synthase (1-18:1, 2-16:1), ER membrane (EC 2.7.7.41), encoded by CDS1. PMID 22345606.
- CDP-diacylglycerol (1-18:1, 2-16:1) + L-serine → 2 H+ + CMP + phosphatidyl-L-serine (1-18:1, 2-16:1) in the endoplasmic reticulum membrane. PS synthase (1-18:1, 2-16:1), ER membrane (EC 2.7.8.8), encoded by CHO1. PMID 22345606. model.S(1281,1141) curated (PR #222)
- H+ + diglyceride (1-16:0, 2-18:1) + CTP → phosphatidate (1-16:0, 2-18:1) + CDP in the endoplasmic reticulum membrane. DAG kinase (1-16:0, 2-18:1), ER membrane (EC 2.7.1.174), encoded by DGK1. PMID 22345606. model.S(1281,1208) curated (PR #222)
- H+ + phosphatidate (1-16:0, 2-18:1) + CTP ⇌ diphosphate + CDP-diacylglycerol (1-16:0, 2-18:1) in the endoplasmic reticulum membrane. CDP-diacylglycerol synthase (1-16:0, 2-18:1), ER membrane (EC 2.7.7.41), encoded by CDS1. PMID 22345606.
- CDP-diacylglycerol (1-16:0, 2-18:1) + L-serine → 2 H+ + CMP + phosphatidyl-L-serine (1-16:0, 2-18:1) in the endoplasmic reticulum membrane. PS synthase (1-16:0, 2-18:1), ER membrane (EC 2.7.8.8), encoded by CHO1. PMID 22345606. model.S(1281,1142) curated (PR #222)
- H+ + diglyceride (1-16:1, 2-18:1) + CTP → phosphatidate (1-16:1, 2-18:1) + CDP in the endoplasmic reticulum membrane. DAG kinase (1-16:1, 2-18:1), ER membrane (EC 2.7.1.174), encoded by DGK1. PMID 22345606. model.S(1281,1209) curated (PR #222)
- H+ + phosphatidate (1-16:1, 2-18:1) + CTP ⇌ diphosphate + CDP-diacylglycerol (1-16:1, 2-18:1) in the endoplasmic reticulum membrane. CDP-diacylglycerol synthase (1-16:1, 2-18:1), ER membrane (EC 2.7.7.41), encoded by CDS1. PMID 22345606.
- CDP-diacylglycerol (1-16:1, 2-18:1) + L-serine → 2 H+ + CMP + phosphatidyl-L-serine (1-16:1, 2-18:1) in the endoplasmic reticulum membrane. PS synthase (1-16:1, 2-18:1), ER membrane (EC 2.7.8.8), encoded by CHO1. PMID 22345606. model.S(1281,1143) curated (PR #222)
- H+ + diglyceride (1-18:0, 2-18:1) + CTP → phosphatidate (1-18:0, 2-18:1) + CDP in the endoplasmic reticulum membrane. DAG kinase (1-18:0, 2-18:1), ER membrane (EC 2.7.1.174), encoded by DGK1. PMID 22345606. model.S(1281,1210) curated (PR #222)
- H+ + phosphatidate (1-18:0, 2-18:1) + CTP ⇌ diphosphate + CDP-diacylglycerol (1-18:0, 2-18:1) in the endoplasmic reticulum membrane. CDP-diacylglycerol synthase (1-18:0, 2-18:1), ER membrane (EC 2.7.7.41), encoded by CDS1. PMID 22345606.
- CDP-diacylglycerol (1-18:0, 2-18:1) + L-serine → 2 H+ + CMP + phosphatidyl-L-serine (1-18:0, 2-18:1) in the endoplasmic reticulum membrane. PS synthase (1-18:0, 2-18:1), ER membrane (EC 2.7.8.8), encoded by CHO1. PMID 22345606. model.S(1281,1144) curated (PR #222)
- H+ + diglyceride (1-18:1, 2-18:1) + CTP → phosphatidate (1-18:1, 2-18:1) + CDP in the endoplasmic reticulum membrane. DAG kinase (1-18:1, 2-18:1), ER membrane (EC 2.7.1.174), encoded by DGK1. PMID 22345606. model.S(1281,1211) curated (PR #222)
- H+ + phosphatidate (1-18:1, 2-18:1) + CTP ⇌ diphosphate + CDP-diacylglycerol (1-18:1, 2-18:1) in the endoplasmic reticulum membrane. CDP-diacylglycerol synthase (1-18:1, 2-18:1), ER membrane (EC 2.7.7.41), encoded by CDS1. PMID 22345606.
- CDP-diacylglycerol (1-18:1, 2-18:1) + L-serine → 2 H+ + CMP + phosphatidyl-L-serine (1-18:1, 2-18:1) in the endoplasmic reticulum membrane. PS synthase (1-18:1, 2-18:1), ER membrane (EC 2.7.8.8), encoded by CHO1. PMID 22345606. model.S(1281,1145) curated (PR #222)
- diglyceride (1-16:0, 2-16:1) + CDP-ethanolamine → H+ + CMP + phosphatidylethanolamine (1-16:0, 2-16:1) in the endoplasmic reticulum membrane. ethanolaminephosphotransferase (1-16:0, 2-16:1), ER membrane (EC 2.7.8.1, 2.7.8.2), encoded by EPT1. PMID 22345606.
- phosphatidylethanolamine (1-16:0, 2-16:1) + S-adenosyl-L-methionine → H+ + S-adenosyl-L-homocysteine + phosphatidyl-N-methylethanolamine (1-16:0, 2-16:1) in the endoplasmic reticulum membrane. PE methyltransferase (1-16:0, 2-16:1), ER membrane (EC 2.1.1.17, 2.1.1.71), encoded by CHO2 or OPI3. PMID 22345606.
- S-adenosyl-L-methionine + phosphatidyl-N-methylethanolamine (1-16:0, 2-16:1) → H+ + S-adenosyl-L-homocysteine + phosphatidyl-N,N-dimethylethanolamine (1-16:0, 2-16:1) in the endoplasmic reticulum membrane. phosphatidyl-N-methylethanolamine methyltransferase (1-16:0, 2-16:1), ER membrane (EC 2.1.1.17, 2.1.1.71), encoded by OPI3. PMID 22345606.
- S-adenosyl-L-methionine + phosphatidyl-N,N-dimethylethanolamine (1-16:0, 2-16:1) → H+ + S-adenosyl-L-homocysteine + phosphatidylcholine (1-16:0, 2-16:1) in the endoplasmic reticulum membrane. phosphatidyl-N,N-dimethylethanolamine methyltransferase (1-16:0, 2-16:1), ER membrane (EC 2.1.1.17, 2.1.1.71), encoded by OPI3. PMID 22345606.
- diglyceride (1-16:1, 2-16:1) + CDP-ethanolamine → H+ + CMP + phosphatidylethanolamine (1-16:1, 2-16:1) in the endoplasmic reticulum membrane. ethanolaminephosphotransferase (1-16:1, 2-16:1), ER membrane (EC 2.7.8.1, 2.7.8.2), encoded by EPT1. PMID 22345606.
- S-adenosyl-L-methionine + phosphatidylethanolamine (1-16:1, 2-16:1) → H+ + S-adenosyl-L-homocysteine + phosphatidyl-N-methylethanolamine (1-16:1, 2-16:1) in the endoplasmic reticulum membrane. PE methyltransferase (1-16:1, 2-16:1), ER membrane (EC 2.1.1.17, 2.1.1.71), encoded by CHO2 or OPI3. PMID 22345606.
- diglyceride (1-18:0, 2-16:1) + CDP-ethanolamine → H+ + CMP + phosphatidylethanolamine (1-18:0, 2-16:1) in the endoplasmic reticulum membrane. ethanolaminephosphotransferase (1-18:0, 2-16:1), ER membrane (EC 2.7.8.1, 2.7.8.2), encoded by EPT1. PMID 22345606.
- S-adenosyl-L-methionine + phosphatidylethanolamine (1-18:0, 2-16:1) → H+ + S-adenosyl-L-homocysteine + phosphatidyl-N-methylethanolamine (1-18:0, 2-16:1) in the endoplasmic reticulum membrane. PE methyltransferase (1-18:0, 2-16:1), ER membrane (EC 2.1.1.17, 2.1.1.71), encoded by CHO2 or OPI3. PMID 22345606.
- diglyceride (1-18:1, 2-16:1) + CDP-ethanolamine → H+ + CMP + phosphatidylethanolamine (1-18:1, 2-16:1) in the endoplasmic reticulum membrane. ethanolaminephosphotransferase (1-18:1, 2-16:1), ER membrane (EC 2.7.8.1, 2.7.8.2), encoded by EPT1. PMID 22345606.
- S-adenosyl-L-methionine + phosphatidylethanolamine (1-18:1, 2-16:1) → H+ + S-adenosyl-L-homocysteine + phosphatidyl-N-methylethanolamine (1-18:1, 2-16:1) in the endoplasmic reticulum membrane. PE methyltransferase (1-18:1, 2-16:1), ER membrane (EC 2.1.1.17, 2.1.1.71), encoded by CHO2 or OPI3. PMID 22345606.
- diglyceride (1-16:0, 2-18:1) + CDP-ethanolamine → H+ + CMP + phosphatidylethanolamine (1-16:0, 2-18:1) in the endoplasmic reticulum membrane. ethanolaminephosphotransferase (1-16:0, 2-18:1), ER membrane (EC 2.7.8.1, 2.7.8.2), encoded by EPT1. PMID 22345606.
- S-adenosyl-L-methionine + phosphatidylethanolamine (1-16:0, 2-18:1) → H+ + S-adenosyl-L-homocysteine + phosphatidyl-N-methylethanolamine (1-16:0, 2-18:1) in the endoplasmic reticulum membrane. PE methyltransferase (1-16:0, 2-18:1), ER membrane (EC 2.1.1.17, 2.1.1.71), encoded by CHO2 or OPI3. PMID 22345606.
- S-adenosyl-L-methionine + phosphatidyl-N-methylethanolamine (1-16:0, 2-18:1) → H+ + S-adenosyl-L-homocysteine + phosphatidyl-N,N-dimethylethanolamine (1-16:0, 2-18:1) in the endoplasmic reticulum membrane. phosphatidyl-N-methylethanolamine methyltransferase (1-16:0, 2-18:1), ER membrane (EC 2.1.1.17, 2.1.1.71), encoded by OPI3. PMID 22345606.
- S-adenosyl-L-methionine + phosphatidyl-N,N-dimethylethanolamine (1-16:0, 2-18:1) → H+ + S-adenosyl-L-homocysteine + phosphatidylcholine (1-16:0, 2-18:1) in the endoplasmic reticulum membrane. phosphatidyl-N,N-dimethylethanolamine methyltransferase (1-16:0, 2-18:1), ER membrane (EC 2.1.1.17, 2.1.1.71), encoded by OPI3. PMID 22345606.
- diglyceride (1-16:1, 2-18:1) + CDP-ethanolamine → H+ + CMP + phosphatidylethanolamine (1-16:1, 2-18:1) in the endoplasmic reticulum membrane. ethanolaminephosphotransferase (1-16:1, 2-18:1), ER membrane (EC 2.7.8.1, 2.7.8.2), encoded by EPT1. PMID 22345606.
- S-adenosyl-L-methionine + phosphatidylethanolamine (1-16:1, 2-18:1) → H+ + S-adenosyl-L-homocysteine + phosphatidyl-N-methylethanolamine (1-16:1, 2-18:1) in the endoplasmic reticulum membrane. PE methyltransferase (1-16:1, 2-18:1), ER membrane (EC 2.1.1.17, 2.1.1.71), encoded by CHO2 or OPI3. PMID 22345606.
- S-adenosyl-L-methionine + phosphatidyl-N-methylethanolamine (1-16:1, 2-18:1) → H+ + S-adenosyl-L-homocysteine + phosphatidyl-N,N-dimethylethanolamine (1-16:1, 2-18:1) in the endoplasmic reticulum membrane. phosphatidyl-N-methylethanolamine methyltransferase (1-16:1, 2-18:1), ER membrane (EC 2.1.1.17, 2.1.1.71), encoded by OPI3. PMID 22345606.
- S-adenosyl-L-methionine + phosphatidyl-N,N-dimethylethanolamine (1-16:1, 2-18:1) → H+ + S-adenosyl-L-homocysteine + phosphatidylcholine (1-16:1, 2-18:1) in the endoplasmic reticulum membrane. phosphatidyl-N,N-dimethylethanolamine methyltransferase (1-16:1, 2-18:1), ER membrane (EC 2.1.1.17, 2.1.1.71), encoded by OPI3. PMID 22345606.
- diglyceride (1-18:0, 2-18:1) + CDP-ethanolamine → H+ + CMP + phosphatidylethanolamine (1-18:0, 2-18:1) in the endoplasmic reticulum membrane. ethanolaminephosphotransferase (1-18:0, 2-18:1), ER membrane (EC 2.7.8.1, 2.7.8.2), encoded by EPT1. PMID 22345606.
- S-adenosyl-L-methionine + phosphatidylethanolamine (1-18:0, 2-18:1) → H+ + S-adenosyl-L-homocysteine + phosphatidyl-N-methylethanolamine (1-18:0, 2-18:1) in the endoplasmic reticulum membrane. PE methyltransferase (1-18:0, 2-18:1), ER membrane (EC 2.1.1.17, 2.1.1.71), encoded by CHO2 or OPI3. PMID 22345606.
- S-adenosyl-L-methionine + phosphatidyl-N-methylethanolamine (1-18:0, 2-18:1) → H+ + S-adenosyl-L-homocysteine + phosphatidyl-N,N-dimethylethanolamine (1-18:0, 2-18:1) in the endoplasmic reticulum membrane. phosphatidyl-N-methylethanolamine methyltransferase (1-18:0, 2-18:1), ER membrane (EC 2.1.1.17, 2.1.1.71), encoded by OPI3. PMID 22345606.
- S-adenosyl-L-methionine + phosphatidyl-N,N-dimethylethanolamine (1-18:0, 2-18:1) → H+ + S-adenosyl-L-homocysteine + phosphatidylcholine (1-18:0, 2-18:1) in the endoplasmic reticulum membrane. phosphatidyl-N,N-dimethylethanolamine methyltransferase (1-18:0, 2-18:1), ER membrane (EC 2.1.1.17, 2.1.1.71), encoded by OPI3. PMID 22345606.
- diglyceride (1-18:1, 2-18:1) + CDP-ethanolamine → H+ + CMP + phosphatidylethanolamine (1-18:1, 2-18:1) in the endoplasmic reticulum membrane. ethanolaminephosphotransferase (1-18:1, 2-18:1), ER membrane (EC 2.7.8.1, 2.7.8.2), encoded by EPT1. PMID 22345606.
- S-adenosyl-L-methionine + phosphatidylethanolamine (1-18:1, 2-18:1) → H+ + S-adenosyl-L-homocysteine + phosphatidyl-N-methylethanolamine (1-18:1, 2-18:1) in the endoplasmic reticulum membrane. PE methyltransferase (1-18:1, 2-18:1), ER membrane (EC 2.1.1.17, 2.1.1.71), encoded by CHO2 or OPI3. PMID 22345606.
- diglyceride (1-16:0, 2-16:1) + CDP-choline → H+ + CMP + phosphatidylcholine (1-16:0, 2-16:1) in the endoplasmic reticulum membrane. cholinephosphotransferase (1-16:0, 2-16:1), ER membrane (EC 2.7.8.1, 2.7.8.2), encoded by EPT1 or CPT1. PMID 22345606.
- diglyceride (1-16:1, 2-16:1) + CDP-choline → H+ + CMP + phosphatidylcholine (1-16:1, 2-16:1) in the endoplasmic reticulum membrane. cholinephosphotransferase (1-16:1, 2-16:1), ER membrane (EC 2.7.8.1, 2.7.8.2), encoded by EPT1 or CPT1. PMID 22345606.
- diglyceride (1-18:0, 2-16:1) + CDP-choline → H+ + CMP + phosphatidylcholine (1-18:0, 2-16:1) in the endoplasmic reticulum membrane. cholinephosphotransferase (1-18:0, 2-16:1), ER membrane (EC 2.7.8.1, 2.7.8.2), encoded by EPT1 or CPT1. PMID 22345606.
- diglyceride (1-18:1, 2-16:1) + CDP-choline → H+ + CMP + phosphatidylcholine (1-18:1, 2-16:1) in the endoplasmic reticulum membrane. cholinephosphotransferase (1-18:1, 2-16:1), ER membrane (EC 2.7.8.1, 2.7.8.2), encoded by EPT1 or CPT1. PMID 22345606.
- diglyceride (1-16:0, 2-18:1) + CDP-choline → H+ + CMP + phosphatidylcholine (1-16:0, 2-18:1) in the endoplasmic reticulum membrane. cholinephosphotransferase (1-16:0, 2-18:1), ER membrane (EC 2.7.8.1, 2.7.8.2), encoded by EPT1 or CPT1. PMID 22345606.
- diglyceride (1-16:1, 2-18:1) + CDP-choline → H+ + CMP + phosphatidylcholine (1-16:1, 2-18:1) in the endoplasmic reticulum membrane. cholinephosphotransferase (1-16:1, 2-18:1), ER membrane (EC 2.7.8.1, 2.7.8.2), encoded by EPT1 or CPT1. PMID 22345606.
- diglyceride (1-18:0, 2-18:1) + CDP-choline → H+ + CMP + phosphatidylcholine (1-18:0, 2-18:1) in the endoplasmic reticulum membrane. cholinephosphotransferase (1-18:0, 2-18:1), ER membrane (EC 2.7.8.1, 2.7.8.2), encoded by EPT1 or CPT1. PMID 22345606.
- diglyceride (1-18:1, 2-18:1) + CDP-choline → H+ + CMP + phosphatidylcholine (1-18:1, 2-18:1) in the endoplasmic reticulum membrane. cholinephosphotransferase (1-18:1, 2-18:1), ER membrane (EC 2.7.8.1, 2.7.8.2), encoded by EPT1 or CPT1. PMID 22345606.
- 3-(3-sn-phosphatidyl)-sn-glycerol 1-phosphate (1-16:0, 2-16:1) + H2O → 2 H+ + phosphatidylglycerol (1-16:0, 2-16:1) + phosphate in the mitochondrial membrane. PGP phosphatase (1-16:0, 2-16:1), mitochondrial membrane (EC 3.1.3.27), encoded by GEP4. PMID 22345606. model.S(1588,1234) curated (PR #222)
- 3-(3-sn-phosphatidyl)-sn-glycerol 1-phosphate (1-16:1, 2-16:1) + H2O → 2 H+ + phosphate + phosphatidylglycerol (1-16:1, 2-16:1) in the mitochondrial membrane. PGP phosphatase (1-16:1, 2-16:1), mitochondrial membrane (EC 3.1.3.27), encoded by GEP4. PMID 22345606. model.S(1588,1235) curated (PR #222)
- 3-(3-sn-phosphatidyl)-sn-glycerol 1-phosphate (1-18:0, 2-16:1) + H2O → 2 H+ + phosphate + phosphatidylglycerol (1-18:0, 2-16:1) in the mitochondrial membrane. PGP phosphatase (1-18:0, 2-16:1), mitochondrial membrane (EC 3.1.3.27), encoded by GEP4. PMID 22345606. model.S(1588,1236) curated (PR #222)
- 3-(3-sn-phosphatidyl)-sn-glycerol 1-phosphate (1-18:1, 2-16:1) + H2O → 2 H+ + phosphate + phosphatidylglycerol (1-18:1, 2-16:1) in the mitochondrial membrane. PGP phosphatase (1-18:1, 2-16:1), mitochondrial membrane (EC 3.1.3.27), encoded by GEP4. PMID 22345606. model.S(1588,1237) curated (PR #222)
- 3-(3-sn-phosphatidyl)-sn-glycerol 1-phosphate (1-16:0, 2-18:1) + H2O → 2 H+ + phosphate + phosphatidylglycerol (1-16:0, 2-18:1) in the mitochondrial membrane. PGP phosphatase (1-16:0, 2-18:1), mitochondrial membrane (EC 3.1.3.27), encoded by GEP4. PMID 22345606. model.S(1588,1238) curated (PR #222)
- 3-(3-sn-phosphatidyl)-sn-glycerol 1-phosphate (1-16:1, 2-18:1) + H2O → 2 H+ + phosphate + phosphatidylglycerol (1-16:1, 2-18:1) in the mitochondrial membrane. PGP phosphatase (1-16:1, 2-18:1), mitochondrial membrane (EC 3.1.3.27), encoded by GEP4. PMID 22345606. model.S(1588,1239) curated (PR #222)
- 1-acylglycerophosphocholine (16:0) + palmitoleoyl-CoA(4-) → phosphatidylcholine (1-16:0, 2-16:1) + coenzyme A in the mitochondrial membrane. lysoPC acyltransferase (1-16:0, 2-16:1), mitochondrial membrane, no gene assigned.
- 1-acylglycerophosphocholine (16:0) + oleoyl-CoA → phosphatidylcholine (1-16:0, 2-18:1) + coenzyme A in the mitochondrial membrane. lysoPC acyltransferase (1-16:0, 2-18:1), mitochondrial membrane, no gene assigned.
- 1-acylglycerophosphocholine (16:1) + palmitoleoyl-CoA(4-) → phosphatidylcholine (1-16:1, 2-16:1) + coenzyme A in the mitochondrial membrane. lysoPC acyltransferase (1-16:1, 2-16:1), mitochondrial membrane, no gene assigned.
- 1-acylglycerophosphocholine (16:1) + oleoyl-CoA → phosphatidylcholine (1-16:1, 2-18:1) + coenzyme A in the mitochondrial membrane. lysoPC acyltransferase (1-16:1, 2-18:1), mitochondrial membrane, no gene assigned.
- 1-acylglycerophosphocholine (18:0) + palmitoleoyl-CoA(4-) → phosphatidylcholine (1-18:0, 2-16:1) + coenzyme A in the mitochondrial membrane. lysoPC acyltransferase (1-18:0, 2-16:1), mitochondrial membrane, no gene assigned.
- 1-acylglycerophosphocholine (18:0) + oleoyl-CoA → phosphatidylcholine (1-18:0, 2-18:1) + coenzyme A in the mitochondrial membrane. lysoPC acyltransferase (1-18:0, 2-18:1), mitochondrial membrane, no gene assigned.
- 1-acylglycerophosphocholine (18:1) + palmitoleoyl-CoA(4-) → phosphatidylcholine (1-18:1, 2-16:1) + coenzyme A in the mitochondrial membrane. lysoPC acyltransferase (1-18:1, 2-16:1), mitochondrial membrane, no gene assigned.
- 1-acylglycerophosphocholine (18:1) + oleoyl-CoA → phosphatidylcholine (1-18:1, 2-18:1) + coenzyme A in the mitochondrial membrane. lysoPC acyltransferase (1-18:1, 2-18:1), mitochondrial membrane, no gene assigned.
- H2O + phosphatidylethanolamine (1-16:0, 2-16:1) → H+ + palmitoleate + 1-acylglycerophosphoethanolamine (16:0) in the cell envelope. PE phospholipase B (1-16:0, 2-16:1), cell envelope (EC 3.1.1.5), encoded by PLB2 or PLB1. PMID 22345606.
- H2O + 1-acylglycerophosphoethanolamine (16:0) → H+ + palmitate + sn-glycero-3-phosphoethanolamine in the cell envelope. LPE phospholipase B (16:0), cell envelope (EC 3.1.1.5), encoded by PLB2 or PLB1. PMID 22345606.
- H2O + phosphatidylethanolamine (1-16:1, 2-16:1) → H+ + palmitoleate + 1-acylglycerophosphoethanolamine (16:1) in the cell envelope. PE phospholipase B (1-16:1, 2-16:1), cell envelope (EC 3.1.1.5), encoded by PLB2 or PLB1. PMID 22345606.
- H2O + 1-acylglycerophosphoethanolamine (16:1) → H+ + palmitoleate + sn-glycero-3-phosphoethanolamine in the cell envelope. LPE phospholipase B (16:1), cell envelope (EC 3.1.1.5), encoded by PLB2 or PLB1. PMID 22345606.
- H2O + phosphatidylethanolamine (1-18:0, 2-16:1) → H+ + palmitoleate + 1-acylglycerophosphoethanolamine (18:0) in the cell envelope. PE phospholipase B (1-18:0, 2-16:1), cell envelope (EC 3.1.1.5), encoded by PLB2 or PLB1. PMID 22345606.
- H2O + 1-acylglycerophosphoethanolamine (18:0) → H+ + stearate + sn-glycero-3-phosphoethanolamine in the cell envelope. LPE phospholipase B (18:0), cell envelope (EC 3.1.1.5), encoded by PLB2 or PLB1. PMID 22345606.
- H2O + phosphatidylethanolamine (1-18:1, 2-16:1) → H+ + palmitoleate + 1-acylglycerophosphoethanolamine (18:1) in the cell envelope. PE phospholipase B (1-18:1, 2-16:1), cell envelope (EC 3.1.1.5), encoded by PLB2 or PLB1. PMID 22345606.
- H2O + 1-acylglycerophosphoethanolamine (18:1) → H+ + oleate + sn-glycero-3-phosphoethanolamine in the cell envelope. LPE phospholipase B (18:1), cell envelope (EC 3.1.1.5), encoded by PLB2 or PLB1. PMID 22345606.
- H2O + phosphatidylethanolamine (1-16:0, 2-18:1) → H+ + oleate + 1-acylglycerophosphoethanolamine (16:0) in the cell envelope. PE phospholipase B (1-16:0, 2-18:1), cell envelope (EC 3.1.1.5), encoded by PLB2 or PLB1. PMID 22345606.
- H2O + phosphatidylethanolamine (1-16:1, 2-18:1) → H+ + oleate + 1-acylglycerophosphoethanolamine (16:1) in the cell envelope. PE phospholipase B (1-16:1, 2-18:1), cell envelope (EC 3.1.1.5), encoded by PLB2 or PLB1. PMID 22345606.
- H2O + phosphatidylethanolamine (1-18:0, 2-18:1) → H+ + oleate + 1-acylglycerophosphoethanolamine (18:0) in the cell envelope. PE phospholipase B (1-18:0, 2-18:1), cell envelope (EC 3.1.1.5), encoded by PLB2 or PLB1. PMID 22345606.
- H2O + phosphatidylethanolamine (1-18:1, 2-18:1) → H+ + oleate + 1-acylglycerophosphoethanolamine (18:1) in the cell envelope. PE phospholipase B (1-18:1, 2-18:1), cell envelope (EC 3.1.1.5), encoded by PLB2 or PLB1. PMID 22345606.
- H2O + phosphatidyl-L-serine (1-16:0, 2-16:1) → H+ + palmitoleate + 1-acylglycerophosphoserine (16:0) in the cell envelope. PS phospholipase B (1-16:0, 2-16:1), cell envelope (EC 3.1.1.5), encoded by PLB2 or PLB3. PMID 22345606.
- H2O + 1-acylglycerophosphoserine (16:0) → H+ + palmitate + sn-glycero-3-phosphoserine in the cell envelope. LPS phospholipase B (16:0), cell envelope (EC 3.1.1.5), encoded by PLB2 or PLB3. PMID 22345606.
- H2O + phosphatidyl-L-serine (1-16:1, 2-16:1) → H+ + palmitoleate + 1-acylglycerophosphoserine (16:1) in the cell envelope. PS phospholipase B (1-16:1, 2-16:1), cell envelope (EC 3.1.1.5), encoded by PLB2 or PLB3. PMID 22345606.
- H2O + 1-acylglycerophosphoserine (16:1) → H+ + palmitoleate + sn-glycero-3-phosphoserine in the cell envelope. LPS phospholipase B (16:1), cell envelope (EC 3.1.1.5), encoded by PLB2 or PLB3. PMID 22345606.
- H2O + phosphatidyl-L-serine (1-18:0, 2-16:1) → H+ + palmitoleate + 1-acylglycerophosphoserine (18:0) in the cell envelope. PS phospholipase B (1-18:0, 2-16:1), cell envelope (EC 3.1.1.5), encoded by PLB2 or PLB3. PMID 22345606.
- H2O + 1-acylglycerophosphoserine (18:0) → H+ + stearate + sn-glycero-3-phosphoserine in the cell envelope. LPS phospholipase B (18:0), cell envelope (EC 3.1.1.5), encoded by PLB2 or PLB3. PMID 22345606.
- H2O + phosphatidyl-L-serine (1-18:1, 2-16:1) → H+ + palmitoleate + 1-acylglycerophosphoserine (18:1) in the cell envelope. PS phospholipase B (1-18:1, 2-16:1), cell envelope (EC 3.1.1.5), encoded by PLB2 or PLB3. PMID 22345606.
- H2O + 1-acylglycerophosphoserine (18:1) → H+ + oleate + sn-glycero-3-phosphoserine in the cell envelope. LPS phospholipase B (18:1), cell envelope (EC 3.1.1.5), encoded by PLB2 or PLB3. PMID 22345606.
- H2O + phosphatidyl-L-serine (1-16:0, 2-18:1) → H+ + oleate + 1-acylglycerophosphoserine (16:0) in the cell envelope. PS phospholipase B (1-16:0, 2-18:1), cell envelope (EC 3.1.1.5), encoded by PLB2 or PLB3. PMID 22345606.
- H2O + phosphatidyl-L-serine (1-16:1, 2-18:1) → H+ + oleate + 1-acylglycerophosphoserine (16:1) in the cell envelope. PS phospholipase B (1-16:1, 2-18:1), cell envelope (EC 3.1.1.5), encoded by PLB2 or PLB3. PMID 22345606.
- H2O + phosphatidyl-L-serine (1-18:0, 2-18:1) → H+ + oleate + 1-acylglycerophosphoserine (18:0) in the cell envelope. PS phospholipase B (1-18:0, 2-18:1), cell envelope (EC 3.1.1.5), encoded by PLB2 or PLB3. PMID 22345606.
- H2O + phosphatidyl-L-serine (1-18:1, 2-18:1) → H+ + oleate + 1-acylglycerophosphoserine (18:1) in the cell envelope. PS phospholipase B (1-18:1, 2-18:1), cell envelope (EC 3.1.1.5), encoded by PLB2 or PLB3. PMID 22345606.

Subsystem: Glycerophospholipid metabolism